One subsystem of AGORA 1.03 Bulleidia extructa W1219, a genome-scale metabolic model of Bulleidia extructa W1219: 10 reactions and 10 genes.

reaction | equation | compartment | EC | gene rule | PMID
Adenosine Deaminase | Adenosine + H2O + H+ => Inosine + Ammonium | cytosol | 3.5.4.4 | g.2936.peg.475 or g.2936.peg.249 | -
Purine-Nucleoside Phosphorylase (Inosine) | Inosine + phosphate <=> Hypoxanthine + alpha-D-Ribose 1-phosphate | cytosol | 2.4.2.1, 2.4.2.15 | g.2936.peg.617 or g.2936.peg.277 | -
Purine-Nucleoside Phosphorylase (Deoxyinosine) | Deoxyinosine + phosphate <=> 2-Deoxy-D-ribose 1-phosphate + Hypoxanthine | cytosol | 2.4.2.1, 2.4.2.4 | g.2936.peg.617 or g.2936.peg.277 | -
Purine-Nucleoside Phosphorylase (Deoxyadenosine) | 2-deoxyadenosine + phosphate <=> 2-Deoxy-D-ribose 1-phosphate + Adenine | cytosol | 2.4.2.1 | g.2936.peg.617 or g.2936.peg.277 | -
Purine-Nucleoside Phosphorylase (Deoxyguanosine) | Deoxyguanosine + phosphate <=> 2-Deoxy-D-ribose 1-phosphate + Guanine | cytosol | 2.4.2.1, 2.4.2.4 | g.2936.peg.617 or g.2936.peg.277 | -
Guanine Deaminase | Guanine + H2O + H+ => Ammonium + Xanthine | cytosol | 3.5.4.3 | g.2936.peg.475 or g.2936.peg.249 | -
Xanthine phosphoribosyltransferase, reversible | Diphosphate + Xanthosine 5-phosphate <=> 5-Phospho-alpha-D-ribose 1-diphosphate + Xanthine | cytosol | - | g.2936.peg.782 or g.2936.peg.238 | -
Purine-Nucleoside Phosphorylase (Guanosine) | Guanosine + phosphate <=> Guanine + alpha-D-Ribose 1-phosphate | cytosol | 2.4.2.1, 2.4.2.15 | g.2936.peg.277 or g.2936.peg.617 | -
adenosine hydrolase | Adenosine + H2O => Adenine + D-ribose | cytosol | 3.2.2.1, 3.2.2.7, 3.2.2.8 | (g.2936.peg.642 or g.2936.peg.920) or g.2936.peg.295 | -
5-Nucleotidase (IMP) | H2O + IMP => Inosine + phosphate | cytosol | 3.1.3.5, 3.1.3.99 | g.2936.peg.624 | -

Genes: g.2936.peg.475, g.2936.peg.249, g.2936.peg.642, g.2936.peg.920, g.2936.peg.295, g.2936.peg.624, g.2936.peg.617, g.2936.peg.277, g.2936.peg.782, g.2936.peg.238

Subsystem: Purine catabolism